Cardiolipin Biosynthesis CL(15:0/i-17:0/i-17:0/21:0) (SMP0301276)

Organism: Mus musculus
Category: Metabolite Pathway / Metabolic

Description:
Cardiolipin (CL) is an important component of the inner mitochondrial membrane where it constitutes about 20% of the total lipid composition. It is essential for the optimal function of numerous enzymes that are involved in mitochondrial energy metabolism (Wikipedia). Cardiolipin biosynthesis occurs mainly in the mitochondria, but there also exists an alternative synthesis route for CDP-diacylglycerol that takes place in the endoplasmic reticulum. This second route may supplement this pathway. All membrane-localized enzymes are coloured dark green in the image. First, dihydroxyacetone phosphate (or glycerone phosphate) from glycolysis is used by the cytosolic enzyme glycerol-3-phosphate dehydrogenase [NAD(+)] to synthesize sn-glycerol 3-phosphate. Second, the mitochondrial outer membrane enzyme glycerol-3-phosphate acyltransferase esterifies an acyl-group to the sn-1 position of sn-glycerol 3-phosphate to form 1-acyl-sn-glycerol 3-phosphate (lysophosphatidic acid or LPA). Third, the enzyme 1-acyl-sn-glycerol-3-phosphate acyltransferase converts LPA into phosphatidic acid (PA or 1,2-diacyl-sn-glycerol 3-phosphate) by esterifying an acyl-group to the sn-2 position of the glycerol backbone. PA is then transferred to the inner mitochondrial membrane to continue cardiolipin synthesis. Fourth, magnesium-dependent phosphatidate cytidylyltransferase catalyzes the conversion of PA into CDP-diacylglycerol. Fifth, CDP-diacylglycerol--glycerol-3-phosphate 3-phosphatidyltransferase synthesizes phosphatidylglycerophosphate (PGP). Sixth, phosphatidylglycerophosphatase and protein-tyrosine phosphatase dephosphorylates PGP to form phosphatidylglycerol (PG). Last, cardiolipin synthase catalyzes the synthesis of cardiolipin by transferring a phosphatidyl group from a second CDP-diacylglycerol to PG. It requires a divalent metal cation cofactor.

Proteins:
Glycerol-3-phosphate dehydrogenase [NAD(+)], cytoplasmic (Gpd1, P13707); Glycerol-3-phosphate dehydrogenase [NAD(+)], cytoplasmic (Gpd1, Q5DTS5); 1-Acyl-sn-glycerol-3-phosphate acyltransferase epsilon (Agpat5, Q9D1E8); 1-acyl-sn-glycerol-3-phosphate acyltransferase epsilon (Agpat5, Q8CGN6); Phosphatidate cytidylyltransferase 2 (Cds2, Q99L43); Phosphatidate cytidylyltransferase 2 (Cds2, Q6NSU1); CDP-diacylglycerol--glycerol-3-phosphate 3-phosphatidyltransferase, mitochondrial (Pgs1, Q8BHF7); CDP-diacylglycerol--glycerol-3-phosphate 3-phosphatidyltransferase, mitochondrial (Pgs1, Q8R4R7); Phosphatidylglycerophosphatase and protein-tyrosine phosphatase 1 (Ptpmt1, Q66GT5); Phosphatidylglycerophosphatase and protein-tyrosine phosphatase 1 (Ptpmt1, Q9D622); Glycerol-3-phosphate acyltransferase; Cardiolipin synthase

Genes in the diagram:
Gpam, Crls1

Metabolites:
CDP-DG(15:0/15:0); Coenzyme A; Cytidine monophosphate; Cytidine triphosphate; Dihydroxyacetone phosphate; Glycerol 3-phosphate; Hydrogen Ion; LysoPA(15:0/0:0); NAD; NADH; Oleoyl-CoA; PA(15:0/15:0); PG(16:0/16:0); PGP(15:0/15:0); Phosphate; Pyrophosphate; Tetradecanoyl-CoA ; Water

Reactions among these elements:
1. Dihydroxyacetone phosphate + NADH => Glycerol 3-phosphate + NAD; catalysed by Glycerol-3-phosphate dehydrogenase [NAD(+)], cytoplasmic (Gpd1)
2. CDP-DG(15:0/15:0) + Glycerol 3-phosphate => PGP(15:0/15:0) + Cytidine monophosphate; catalysed by CDP-diacylglycerol--glycerol-3-phosphate 3-phosphatidyltransferase, mitochondrial

References:
PMID 3027100, PMID 3755721, PMID 3015943, PMID 1721057, PMID 16682971, PMID 16141072